AGORA2 Enterococcus faecalis T2: Galactose metabolism
Organism: Enterococcus faecalis T2
10 reactions and 19 genes.

- 2-Dehydro-3-deoxy-D-galactonate 6-phosphate <=> Glyceraldehyde 3-phosphate + Pyruvate in the cytosol. 2-dehydro-3-deoxy-6-phosphogalactonate aldolase (EC 4.1.2.21), encoded by WP_002354733.1 or EFBG_RS12150.
- D-Tagatose 1,6-biphosphate <=> Dihydroxyacetone phosphate + Glyceraldehyde 3-phosphate in the cytosol. Tagatose-bisphosphate aldolase (EC 4.1.2.40), encoded by EFBG_RS19465 or EFBG_RS10345.
- 3-Ketolactose + H2O <=> 3-Keto-beta-D-galactose + beta D-glucose in the cytosol. 3-Ketolactose galactohydrolase, encoded by WP_002360118.1 or WP_002297670.1 or WP_033607434.1 or EFBG_RS19475.
- H2O + Lactose => D-Galactose + D-glucose in the cytosol. b-galactosidase (EC 3.2.1.23), encoded by (WP_002297670.1 or WP_033607434.1 or WP_002360118.1 or EFBG_RS19475) or (WP_002360118.1 or WP_002297670.1 or WP_033607434.1 or EFBG_RS19475).
- ATP + D-Galactose => ADP + D-galactopyranose 1-phosphate + H+ in the cytosol. Galactokinase (EC 2.7.1.6), encoded by WP_002386588.1 or EFBG_RS22650.
- D-galactopyranose 1-phosphate + H+ + UTP <=> Diphosphate + UDP-D-galactose(2-) in the cytosol. Galactose-1-Phosphate Uridylyltransferase (EC 2.7.7.10, 2.7.7.64), encoded by EFBG_RS22640 or EFBG_RS15475 or WP_002404462.1 or WP_002380784.1.
- UDPglucose <=> UDP-D-galactose(2-) in the cytosol. UDPglucose 4-Epimerase (EC 5.1.3.2), encoded by EFBG_RS18200 or EFBG_RS10040.
- D-galactopyranose 1-phosphate + UDPglucose <=> D-Glucose 1-phosphate + UDP-D-galactose(2-) in the cytosol. UDPglucose-Hexose-1-Phosphate Uridylyltransferase (EC 2.7.7.12), no gene assigned.
- D-Glucose 1-phosphate + H+ + UTP <=> Diphosphate + UDPglucose in the cytosol. UTP-Glucose-1-Phosphate Uridylyltransferase (EC 2.7.7.9), encoded by WP_002360159.1 or EFBG_RS19740.
- 1,4-Lactone + H2O <=> 4-Hydroxyacid + H+ in the cytosol. 1,4-Lactone hydroxyacylhydrolase, encoded by WP_002359364.1.

Genes: WP_002354733.1, EFBG_RS12150, WP_002386588.1, EFBG_RS22650, EFBG_RS22640, EFBG_RS15475, WP_002404462.1, WP_002380784.1, WP_002360159.1, EFBG_RS19740, WP_002360118.1, WP_002297670.1, WP_033607434.1, EFBG_RS19475, WP_002359364.1, EFBG_RS19465, EFBG_RS10345, EFBG_RS18200, EFBG_RS10040